A KEGG organism pathway
Organism: Leuconostoc mesenteroides subsp. mesenteroides J18 (Prokaryotes > Bacteria > Bacilli > Leuconostoc)
Genes are placed on KEGG's reference pathway by orthology. The organism may not use every step.

Reaction sequence 1
1. Pantothenate => D-4'-Phosphopantothenate. ATP + Pantothenate <=> ADP + D-4'-Phosphopantothenate (R03018, EC 2.7.1.33). Catalysed by type I pantothenate kinase: MI1_08150.
2. D-4'-Phosphopantothenate => (R)-4'-Phosphopantothenoyl-L-cysteine. CTP + D-4'-Phosphopantothenate + L-Cysteine <=> CMP + Diphosphate + (R)-4'-Phosphopantothenoyl-L-cysteine (R04231, EC 6.3.2.5). Catalysed by phosphopantothenoylcysteine decarboxylase / phosphopantothenate---cysteine ligase: MI1_05405.
3. (R)-4'-Phosphopantothenoyl-L-cysteine => Pantetheine 4'-phosphate. (R)-4'-Phosphopantothenoyl-L-cysteine <=> Pantetheine 4'-phosphate + CO2 (R03269, EC 4.1.1.36). Catalysed by phosphopantothenoylcysteine decarboxylase / phosphopantothenate---cysteine ligase: MI1_05405.
4. Pantetheine 4'-phosphate <=> Dephospho-CoA. ATP + Pantetheine 4'-phosphate <=> Diphosphate + Dephospho-CoA (R03035, EC 2.7.7.3). Catalysed by pantetheine-phosphate adenylyltransferase: coaD (MI1_07150).
5. Dephospho-CoA => CoA. ATP + Dephospho-CoA <=> ADP + CoA (R00130, EC 2.7.1.24). Catalysed by dephospho-CoA kinase: MI1_02360.

Further reactions
* 2-Dehydropantoate <=> (R)-Pantoate. (R)-Pantoate + NADP+ <=> 2-Dehydropantoate + NADPH + H+ (R02472, EC 1.1.1.169). Catalysed by 2-dehydropantoate 2-reductase: MI1_01035, MI1_06550.
* L-Valine <=> 3-Methyl-2-oxobutanoic acid. L-Valine + 2-Oxoglutarate <=> 3-Methyl-2-oxobutanoic acid + L-Glutamate (R01214, EC 2.6.1.42). Catalysed by branched-chain amino acid aminotransferase: MI1_05780.
* CoA + Apo-[acyl-carrier protein] => Acyl-carrier protein + Adenosine 3',5'-bisphosphate. CoA + Apo-[acyl-carrier protein] <=> Adenosine 3',5'-bisphosphate + Acyl-carrier protein (R01625, EC 2.7.8.7). Catalysed by holo-[acyl-carrier protein] synthase: MI1_07890.
* Pyruvate => (S)-2-Acetolactate. (S)-2-Acetolactate + CO2 <=> 2 Pyruvate (R00226, EC 2.2.1.6). Catalysed by acetolactate synthase I/II/III large subunit: MI1_02320, MI1_08560; acetolactate synthase I/III small subunit: MI1_08555.
* (S)-2-Acetolactate => (R)-2,3-Dihydroxy-3-methylbutanoate. (R)-2,3-Dihydroxy-3-methylbutanoate + NADP+ <=> (S)-2-Acetolactate + NADPH + H+ (R04439, EC 1.1.1.86). Catalysed by ketol-acid reductoisomerase: MI1_08550.
* (R)-2,3-Dihydroxy-3-methylbutanoate => 3-Methyl-2-oxobutanoic acid. (R)-2,3-Dihydroxy-3-methylbutanoate <=> 3-Methyl-2-oxobutanoic acid + H2O (R04441, EC 4.2.1.9). Catalysed by dihydroxy-acid dehydratase: MI1_08965.
* Pantetheine => Pantetheine 4'-phosphate. ATP + Pantetheine <=> ADP + Pantetheine 4'-phosphate (R02971, EC 2.7.1.33). Catalysed by type I pantothenate kinase: MI1_08150.
* N-((R)-Pantothenoyl)-L-cysteine => (R)-4'-Phosphopantothenoyl-L-cysteine. ATP + N-((R)-Pantothenoyl)-L-cysteine <=> ADP + (R)-4'-Phosphopantothenoyl-L-cysteine (R04391, EC 2.7.1.33). Catalysed by type I pantothenate kinase: MI1_08150.

Compounds on the reference map, across all species
CoA; Pyruvate; L-Aspartate; Adenosine 3',5'-bisphosphate; L-Cysteine; beta-Alanine; Uracil; 3-Methyl-2-oxobutanoic acid; L-Valine; Acyl-carrier protein; 5,6-Dihydrouracil; (R)-Pantoate; Spermine; Pantetheine; Pantothenate; Dephospho-CoA; 2-Dehydropantoate; (R)-4-Dehydropantoate; (R)-3,3-Dimethylmalate; Pantetheine 4'-phosphate; 3-Ureidopropionate; D-4'-Phosphopantothenate; Apo-[acyl-carrier protein]; N-((R)-Pantothenoyl)-L-cysteine; (R)-2,3-Dihydroxy-3-methylbutanoate; (R)-4'-Phosphopantothenoyl-L-cysteine; 3-Aminopropanal; Pantothenol; (S)-2-Acetolactate; (R)-4-Phosphopantoate

The pathway described above: Pantothenate and CoA biosynthesis - Leuconostoc mesenteroides subsp. mesenteroides J18
KEGG pathway lmm00770
Class: Metabolism > Metabolism of cofactors and vitamins

Modules complete in this genome
* Valine/isoleucine biosynthesis, pyruvate => valine / 2-oxobutanoate => isoleucine (M00019)
* Coenzyme A biosynthesis, pantothenate => CoA (M00120)

Related pathways
* Glycolysis / Gluconeogenesis; Pyrimidine metabolism; Alanine, aspartate and glutamate metabolism; Cysteine and methionine metabolism; Arginine and proline metabolism; Propanoate metabolism
